even iso-branched-chain fatty acid biosynthesis in an organism or community that the file does not name
Subsystem of 376_genome (pavan-kumar-s/community_modelling), a genome-scale metabolic model of an organism or community that the file does not name. It holds 64 reactions and 14 genes.

- 2-Oxoglutarate + L-Leucine ⇌ L-Glutamate + 4MOP in the cytosol. L-Leucine:2-oxoglutarate aminotransferase (EC 2.6.1.6, 2.6.1.42), encoded by NODE_1_1523756_1524940 or NODE_10_176533_175523. KEGG R01090; MetaNetX MNXR96229.
- 2-Oxoglutarate + L-Valine ⇌ L-Glutamate + 3-Methyl-2-oxobutanoate in the cytosol. L-Valine:2-oxoglutarate aminotransferase (EC 2.6.1.6, 2.6.1.42), encoded by NODE_1_1523756_1524940 or NODE_10_176533_175523. KEGG R01214; MetaNetX MNXR96230.
- 2-Oxoglutarate + L-Isoleucine ⇌ L-Glutamate + 3MOP in the cytosol. L-Isoleucine:2-oxoglutarate aminotransferase (EC 2.6.1.6, 2.6.1.42), encoded by NODE_1_1523756_1524940 or NODE_10_176533_175523. KEGG R02199; MetaNetX MNXR96228.
- NAD + CoA + 3MOP → CO2 + NADH + 2-Methylbutyryl-CoA in the cytosol. (S)-3-methyl-2-oxopentanoate:NAD+ 2-oxidoreductase (CoA-methylbutanoylating) (EC 1.2.1.25), encoded by (NODE_1_513539_514882 or NODE_2_69784_68444) and NODE_2_67581_66223 and NODE_2_66155_64140. MetaNetX MNXR102174.
- NAD + CoA + 3-Methyl-2-oxobutanoate → CO2 + NADH + Isobutyryl-CoA in the cytosol. 3-methyl-2-oxobutanoate:NAD+ oxidoreductase (CoA-mehtylpropanoylating) (EC 1.2.1.25), encoded by (NODE_1_513539_514882 or NODE_2_69784_68444) and NODE_2_67581_66223 and NODE_2_66155_64140. KEGG R01210; MetaNetX MNXR102173.
- NAD + CoA + 4MOP → CO2 + NADH + Isovaleryl-CoA in the cytosol. 4-methyl-2-oxopentanoate:NAD+ oxidoreductase (CoA-mehtylpropanoylating) (EC 1.2.1.25), encoded by (NODE_1_513539_514882 or NODE_2_69784_68444) and NODE_2_67581_66223 and NODE_2_66155_64140. KEGG R01651; MetaNetX MNXR102172.
- H+ + NADH + (2E)-Dodecenoyl-[acp] → NAD + Dodecanoyl-ACP in the cytosol. Dodecanoyl-[acyl-carrier protein]:malonyl-CoA C-acyltransferase(decarboxylating, oxoacyl- and enoyl-reducing) (EC 2.3.1.86), encoded by NODE_8_175682_177280. KEGG R04724; MetaNetX MNXR109080.
- H+ + Dodecanoyl-ACP + Malonyl-acyl-carrierprotein- → CO2 + 3-oxotetradecanoyl-acp + ACP in the cytosol. dodecanoyl-[acyl-carrier-protein]:malonyl-[acyl-carrier-protein] C-acyltransferase (decarboxylating) (EC 2.3.1.86), encoded by NODE_8_175682_177280 or NODE_1_840636_839386 or NODE_10_102684_103895 or NODE_12_46972_45974 or NODE_4_289058_290056. KEGG R04726; MetaNetX MNXR109082.
- NADP + HMA ⇌ H+ + NADPH + 3-oxotetradecanoyl-acp in the cytosol. (3R)-3-Hydroxytetradecanoyl-[acyl-carrier-protein]:NADP+ oxidoreductase (EC 2.3.1.86), encoded by NODE_8_175682_177280 or NODE_1_1380870_1381604. KEGG R04566; MetaNetX MNXR94944.
- H2O + Dodecanoyl-ACP → H+ + ACP + ddca in the cytosol. Dodecanoyl-[acyl-carrier-protein] hydrolase (EC 3.1.2.21), encoded by NODE_4_305939_303795. KEGG R04014; MetaNetX MNXR108591.
- (R)-3-Hydroxybutanoyl-[acyl-carrier protein] → H2O + But-2-enoyl-[acyl-carrier protein] in the cytosol. (3R)-3-Hydroxybutanoyl-[acyl-carrier-protein] hydro-lyase (EC 4.2.1.59, 4.2.1.58, 4.2.1.60, 4.2.1.61), encoded by NODE_2_903050_904432. KEGG R04428; MetaNetX MNXR94886.
- H+ + NADH + But-2-enoyl-[acyl-carrier protein] → NAD + Butyryl-ACP in the cytosol. Butyryl-[acyl-carrier protein]:malonyl-CoA C-acyltransferase(decarboxylating, oxoacyl- and enoyl-reducing) (EC 2.3.1.86), encoded by NODE_8_175682_177280. KEGG R04429; MetaNetX MNXR108883.
- H+ + Butyryl-ACP + Malonyl-acyl-carrierprotein- → CO2 + 3-Oxohexanoyl-[acp] + ACP in the cytosol. butyryl-[acyl-carrier protein]:malonyl-[acyl-carrier-protein] C-acyltransferase (decarboxylating) (EC 2.3.1.86), encoded by NODE_8_175682_177280 or NODE_1_840636_839386 or NODE_10_102684_103895 or NODE_12_46972_45974 or NODE_4_289058_290056. KEGG R04952; MetaNetX MNXR109245.
- NADP + D-3-Hydroxyhexanoyl-[acp] ⇌ H+ + NADPH + 3-Oxohexanoyl-[acp] in the cytosol. (3R)-3-Hydroxyhexanoyl-[acyl-carrier-protein]:NADP+ oxidoreductase (EC 2.3.1.86), encoded by NODE_8_175682_177280 or NODE_1_1380870_1381604. KEGG R04953; MetaNetX MNXR94952.
- (R)-3-Hydroxyacyl-[acyl-carrier protein] ⇌ H2O + But-2-enoyl-[acyl-carrier protein] in the cytosol. 3-hydroxyacyl-[acyl-carrier-protein] dehydratase (n-C4:0) (EC 4.2.1.59, 4.2.1.58, 4.2.1.60, 4.2.1.61), encoded by NODE_2_903050_904432.
- D-3-Hydroxyhexanoyl-[acp] ⇌ H2O + (2E)-Hexenoyl-[acp] in the cytosol. (3R)-3-Hydroxybutanoyl-[acyl-carrier-protein] hydro-lyase (EC 4.2.1.59, 4.2.1.58, 4.2.1.60, 4.2.1.61), encoded by NODE_8_175682_177280 or NODE_2_903050_904432. KEGG R04954; MetaNetX MNXR94887.
- H+ + NADH + (2E)-Hexenoyl-[acp] → NAD + Hexanoyl-ACP in the cytosol. Hexanoyl-[acyl-carrier protein]:malonyl-CoA C-acyltransferase(decarboxylating, oxoacyl- and enoyl-reducing) (EC 2.3.1.86), encoded by NODE_8_175682_177280. KEGG R04955; MetaNetX MNXR109246.
- H+ + Hexanoyl-ACP + Malonyl-acyl-carrierprotein- → CO2 + 3-oxooctanoyl-acp + ACP in the cytosol. hexanoyl-[acyl-carrier protein]:malonyl-[acyl-carrier-protein] C-acyltransferase (decarboxylating) (EC 2.3.1.86), encoded by NODE_8_175682_177280 or NODE_1_840636_839386 or NODE_10_102684_103895 or NODE_12_46972_45974 or NODE_4_289058_290056. KEGG R04957; MetaNetX MNXR109248.
- NADP + (R)-3-Hydroxyoctanoyl-[acyl-carrier protein] ⇌ H+ + NADPH + 3-oxooctanoyl-acp in the cytosol. (3R)-3-Hydroxyoctanoyl-[acyl-carrier-protein]:NADP+ oxidoreductase (EC 2.3.1.86), encoded by NODE_8_175682_177280 or NODE_1_1380870_1381604. KEGG R04536; MetaNetX MNXR94953.
- H+ + NADPH + (2E)-Hexenoyl-[acp] → NADP + Hexanoyl-ACP in the cytosol. Hexanoyl-[acyl-carrier protein]:oxoacyl- and enoyl-reducing and thioester-hydrolysing) (EC 2.3.1.86, 2.3.1.85), encoded by NODE_8_175682_177280. KEGG R04956; MetaNetX MNXR109247.
- R-3-hydroxypalmitoyl-acyl-carrierprotein- ⇌ H2O + (2E)-Hexadecenoyl-[acp] in the cytosol. (3R)-3-Hydroxypalmitoyl-[acyl-carrier-protein] hydro-lyase (EC 4.2.1.59, 4.2.1.58, 4.2.1.60, 4.2.1.61), encoded by NODE_8_175682_177280 or NODE_2_903050_904432. KEGG R04544; MetaNetX MNXR94881.
- H+ + NADH + (2E)-Hexadecenoyl-[acp] → NAD + hexadecanoyl-acp in the cytosol. Hexadecanoyl-[acyl-carrier protein]:malonyl-CoA C-acyltransferase(decarboxylating, oxoacyl- and enoyl-reducing) (EC 2.3.1.86), encoded by NODE_8_175682_177280. KEGG R04969; MetaNetX MNXR109258.
- H+ + NADPH + (2E)-Hexadecenoyl-[acp] → NADP + hexadecanoyl-acp in the cytosol. Hexadecanoyl-[acyl-carrier protein:malonyl-CoA C-acyltransferase(decarboxylating, oxoacyl- and enoyl-reducing and thioester-hydrolysing) (EC 2.3.1.86, 2.3.1.85), encoded by NODE_8_175682_177280. KEGG R04970; MetaNetX MNXR109259.
- H+ + NADH + (2E)-Hexadecenoyl-[acp] → NAD + Palmitoyl-ACP in the cytosol. trans hexadecenoyl-[acp] reductase (EC 1.3.1.9), no gene assigned.
- (R)-3-Hydroxyoctanoyl-[acyl-carrier protein] → H2O + (2E)-Octenoyl-[acp] in the cytosol. (3R)-3-Hydroxybutanoyl-[acyl-carrier-protein] hydro-lyase (EC 4.2.1.59, 4.2.1.58, 4.2.1.60, 4.2.1.61), encoded by NODE_8_175682_177280 or NODE_2_903050_904432. KEGG R04537; MetaNetX MNXR94888.
- H+ + NADH + (2E)-Octenoyl-[acp] → NAD + Octanoyl-ACP in the cytosol. Octanoyl-[acyl-carrier protein]:malonyl-CoA C-acyltransferase(decarboxylating, oxoacyl- and enoyl-reducing) (EC 2.3.1.86), encoded by NODE_8_175682_177280. KEGG R04958; MetaNetX MNXR109249.
- H+ + Octanoyl-ACP + Malonyl-acyl-carrierprotein- → CO2 + 3-oxodecanoyl-acp + ACP in the cytosol. Octanoyl-[acyl-carrier protein]:malonyl-[acyl-carrier-protein] C-acyltransferase (decarboxylating) (EC 2.3.1.86), encoded by NODE_8_175682_177280 or NODE_1_840636_839386 or NODE_10_102684_103895 or NODE_12_46972_45974 or NODE_4_289058_290056. KEGG R04960; MetaNetX MNXR109251.
- H+ + NADPH + 3-oxodecanoyl-acp → NADP + (R)-3-Hydroxydecanoyl-[acyl-carrier protein] in the cytosol. (3R)-3-Hydroxydecanoyl-[acyl-carrier-protein]:NADP+ oxidoreductase (EC 2.3.1.86), encoded by NODE_8_175682_177280 or NODE_1_1380870_1381604. KEGG R04534; MetaNetX MNXR94941.
- (R)-3-Hydroxydecanoyl-[acyl-carrier protein] ⇌ H2O + (2E)-Decenoyl-[acp] in the cytosol. (3R)-3-Hydroxybutanoyl-[acyl-carrier-protein] hydro-lyase (EC 4.2.1.59, 4.2.1.58, 4.2.1.60, 4.2.1.61), encoded by NODE_8_175682_177280 or NODE_2_903050_904432. KEGG R04535; MetaNetX MNXR94876.
- H+ + NADH + (2E)-Decenoyl-[acp] → NAD + Decanoyl-ACP in the cytosol. Decanoyl-[acyl-carrier protein]:malonyl-CoA C-acyltransferase(decarboxylating, oxoacyl- and enoyl-reducing) (EC 2.3.1.86), encoded by NODE_8_175682_177280. KEGG R04961; MetaNetX MNXR109252.
- H+ + Decanoyl-ACP + Malonyl-acyl-carrierprotein- → CO2 + 3-oxododecanoyl-acp + ACP in the cytosol. Decanoyl-[acyl-carrier protein]:malonyl-[acyl-carrier-protein] C-acyltransferase (decarboxylating) (EC 2.3.1.86), encoded by NODE_8_175682_177280 or NODE_1_840636_839386 or NODE_10_102684_103895 or NODE_12_46972_45974 or NODE_4_289058_290056. KEGG R04963; MetaNetX MNXR109254.
- NADP + D-3-Hydroxydodecanoyl-[acp] ⇌ H+ + NADPH + 3-oxododecanoyl-acp in the cytosol. (3R)-3-Hydroxydodecanoyl-[acyl-carrier-protein]:NADP+ oxidoreductase (EC 2.3.1.86), encoded by NODE_8_175682_177280 or NODE_1_1380870_1381604. KEGG R04964; MetaNetX MNXR94942.
- H2O + Decanoyl-ACP → H+ + ACP + Decanoate in the cytosol. fatty-acyl-ACP hydrolase (EC 3.1.2.14), no gene assigned. KEGG R08158; MetaNetX MNXR111735.
- H+ + NADPH + (2E)-Decenoyl-[acp] → NADP + Decanoyl-ACP in the cytosol. Decanoyl-[acyl-carrier protein]:malonyl-CoA C-acyltransferase(decarboxylating, oxoacyl- and enoyl-reducing and thioester-hydrolysing) (EC 2.3.1.86, 2.3.1.85), encoded by NODE_8_175682_177280. KEGG R04962; MetaNetX MNXR109253.
- H2O + Octanoyl-ACP → H+ + ACP + octanoate in the cytosol. fatty-acyl-ACP hydrolase (EC 3.1.2.14), no gene assigned. KEGG R08157; MetaNetX MNXR111734.
- H+ + NADPH + (2E)-Octenoyl-[acp] → NADP + Octanoyl-ACP in the cytosol. Octanoyl-[acyl-carrier protein]:malonyl-CoA C-acyltransferase(decarboxylating, oxoacyl- and enoyl-reducing and thioester-hydrolysing) (EC 2.3.1.86, 2.3.1.85), encoded by NODE_8_175682_177280. KEGG R04959; MetaNetX MNXR109250.
- HMA ⇌ H2O + (2E)-Tetradecenoyl-[acp] in the cytosol. (3R)-3-Hydroxypalmitoyl-[acyl-carrier-protein] hydro-lyase (EC 4.2.1.59, 4.2.1.58, 4.2.1.60, 4.2.1.61), encoded by NODE_8_175682_177280 or NODE_2_903050_904432. KEGG R04568; MetaNetX MNXR94879.
- H+ + NADH + (2E)-Tetradecenoyl-[acp] → NAD + Myristoyl-ACP in the cytosol. Tetradecanoyl-[acyl-carrier protein]:malonyl-CoA C-acyltransferase(decarboxylating, oxoacyl- and enoyl-reducing) (EC 2.3.1.86), encoded by NODE_8_175682_177280. KEGG R04966; MetaNetX MNXR109255.
- H+ + Myristoyl-ACP + Malonyl-acyl-carrierprotein- → CO2 + 3-oxohexadecanoyl-acp + ACP in the cytosol. Tetradecanoyl-[acyl-carrier protein]:malonyl-[acyl-carrier-protein] C-acyltransferase (decarboxylating) (EC 2.3.1.86), encoded by NODE_8_175682_177280 or NODE_1_840636_839386 or NODE_10_102684_103895 or NODE_12_46972_45974 or NODE_4_289058_290056. KEGG R04968; MetaNetX MNXR109257.
- NADP + R-3-hydroxypalmitoyl-acyl-carrierprotein- ⇌ H+ + NADPH + 3-oxohexadecanoyl-acp in the cytosol. (3R)-3-Hydroxypalmitoyl-[acyl-carrier-protein]:NADP+ oxidoreductase (EC 2.3.1.86), encoded by NODE_8_175682_177280 or NODE_1_1380870_1381604. KEGG R04543; MetaNetX MNXR94946.
- H2O + Myristoyl-ACP → H+ + ACP + Myristic acid in the cytosol. fatty-acyl-ACP hydrolase (EC 3.1.2.14), no gene assigned. KEGG R08159; MetaNetX MNXR111736.
- H+ + NADPH + (2E)-Tetradecenoyl-[acp] → NADP + Myristoyl-ACP in the cytosol. Tetradecanoyl-[acyl-carrier protein]:malonyl-CoA C-acyltransferase(decarboxylating, oxoacyl- and enoyl-reducing and thioester-hydrolysing) (EC 2.3.1.86, 2.3.1.85), encoded by NODE_8_175682_177280. KEGG R04967; MetaNetX MNXR109256.
- NADP + (R)-3-Hydroxybutanoyl-[acyl-carrier protein] ⇌ H+ + NADPH + Acetoacetyl-ACP in the cytosol. (3R)-3-Hydroxybutanoyl-[acyl-carrier protein]:NADP+ oxidoreductase (EC 2.3.1.86), encoded by NODE_8_175682_177280 or NODE_1_1380870_1381604. KEGG R04533; MetaNetX MNXR94951.
- H+ + Malonyl-acyl-carrierprotein- + Acetyl-ACP → CO2 + Acetoacetyl-ACP + ACP in the cytosol. Acyl-[acyl-carrier-protein]:malonyl-[acyl-carrier-protein] C-acyltransferase (decarboxylating) (EC 2.3.1.86), encoded by NODE_8_175682_177280 or NODE_1_840636_839386 or NODE_10_102684_103895 or NODE_12_46972_45974 or NODE_4_289058_290056. KEGG R04355; MetaNetX MNXR100912.
- H+ + NADPH + (2E)-Dodecenoyl-[acp] → NADP + Dodecanoyl-ACP in the cytosol. Dodecanoyl-[acyl-carrier protein]: malonyl-CoA C-acyltransferase(decarboxylating, oxoacyl- and enoyl-reducing and thioester-hydrolysing) (EC 2.3.1.86, 2.3.1.85), encoded by NODE_8_175682_177280. KEGG R04725; MetaNetX MNXR109081.
- H+ + NADH + trans-2,3-Dehydroacyl-[acyl-carrier protein] → NAD + Acyl-[acyl-carrier protein] in the cytosol. acyl-[acyl-carrier-protein]:NAD+ oxidoreductase (EC 1.3.1.9), no gene assigned. KEGG R01403; MetaNetX MNXR106970.
- R-3-hydroxypalmitoyl-acyl-carrierprotein- ⇌ H2O + 2-Hexadecenoyl-[acyl-carrier protein] in the cytosol. (3R)-3-Hydroxypalmitoyl-[acyl-carrier protein] hydro-lyase (EC 4.2.1.59, 4.2.1.58, 4.2.1.60, 4.2.1.61), encoded by NODE_2_903050_904432.
- H+ + NADH + (2E)-Octadecenoyl-[acp] → NAD + Stearoyl-[acyl-carrier protein] in the cytosol. rxn07579 (EC 1.3.1.9), no gene assigned. KEGG R07765; MetaNetX MNXR111353.
- H2O + Stearoyl-[acyl-carrier protein] → H+ + ACP + ocdca in the cytosol. RXN-9548 (EC 3.1.2.14), no gene assigned.
- H+ + NADPH + 3-oxo-cis-dodec-5-enoyl-[acyl-carrier protein] ⇌ NADP + (R)-3-hydroxy-cis-dodec-5-enoyl-[acyl-carrier protein] in the cytosol. 3-oxoacyl-[acyl-carrier-protein] reductase (n-C12:1) (EC 1.1.1.100), encoded by NODE_1_1380870_1381604.
- (R)-3-hydroxy-cis-dodec-5-enoyl-[acyl-carrier protein] → H2O + trans-3-cis-5-dodecenoyl-[acyl-carrier protein] in the cytosol. 3-hydroxyacyl-[acyl-carrier-protein] dehydratase (n-C12:1) (EC 4.2.1.59, 4.2.1.58, 4.2.1.60, 4.2.1.61), encoded by NODE_2_903050_904432.
- H+ + NADH + trans-3-cis-5-dodecenoyl-[acyl-carrier protein] ⇌ NAD + cis-dodec-5-enoyl-[acyl-carrier protein] in the cytosol. enoyl-[acyl-carrier-protein] reductase (NADH) (n-C12:1) (EC 1.3.1.9), no gene assigned.
- H+ + NADPH + 3-oxo-cis-myristol-7-eoyl-[acyl-carrier protein] ⇌ NADP + (R)-3-hydroxy-cis-myristol-7-eoyl-[acyl-carrier protein] in the cytosol. 3-oxoacyl-[acyl-carrier-protein] reductase (n-C14:1) (EC 1.1.1.100), encoded by NODE_1_1380870_1381604.
- (R)-3-hydroxy-cis-myristol-7-eoyl-[acyl-carrier protein] → H2O + trans-3-cis-7-myristoleoyl-[acyl-carrier protein] in the cytosol. 3-hydroxyacyl-[acyl-carrier-protein] dehydratase (n-C14:1) (EC 4.2.1.59, 4.2.1.58, 4.2.1.60, 4.2.1.61), encoded by NODE_2_903050_904432.
- H+ + NADH + trans-3-cis-7-myristoleoyl-[acyl-carrier protein] ⇌ NAD + Tetradecenoyl-ACP in the cytosol. enoyl-[acyl-carrier-protein] reductase (NADH) (n-C14:1) (EC 1.3.1.9), no gene assigned.
- H+ + NADPH + 3-oxo-cis-palm-9-eoyl-[acyl-carrier protein] ⇌ NADP + (R)-3-hydroxy-cis-palm-9-eoyl-[acyl-carrier protein] in the cytosol. 3-oxoacyl-[acyl-carrier-protein] reductase (n-C16:1) (EC 1.1.1.100), encoded by NODE_1_1380870_1381604.
- (R)-3-hydroxy-cis-palm-9-eoyl-[acyl-carrier protein] → H2O + trans-3-cis-9-palmitoleoyl-[acyl-carrier protein] in the cytosol. 3-hydroxyacyl-[acyl-carrier-protein] dehydratase (n-C16:1) (EC 4.2.1.59, 4.2.1.58, 4.2.1.60, 4.2.1.61), encoded by NODE_2_903050_904432.
- H+ + NADH + trans-3-cis-9-palmitoleoyl-[acyl-carrier protein] ⇌ NAD + Hexadecenoyl-ACP in the cytosol. enoyl-[acyl-carrier-protein] reductase (NADH) (n-C16:1) (EC 1.3.1.9), no gene assigned.
- H+ + NADPH + 3-Oxooctadecanoyl-[acyl-carrier protein] ⇌ NADP + R-3-Hydroxyoctadecanoyl-acyl-carrierprotein- in the cytosol. 3-oxoacyl-[acyl-carrier-protein] reductase (n-C18:0) (EC 1.1.1.100), encoded by NODE_1_1380870_1381604.
- R-3-Hydroxyoctadecanoyl-acyl-carrierprotein- → H2O + trans-octadec-2-enoyl-[acyl-carrier protein] in the cytosol. 3-hydroxyacyl-[acyl-carrier-protein] dehydratase (n-C18:0) (EC 4.2.1.59, 4.2.1.58, 4.2.1.60, 4.2.1.61), encoded by NODE_2_903050_904432. KEGG R07764; MetaNetX MNXR94883.
- H+ + NADPH + 3-oxo-cis-vacc-11-enoyl-[acyl-carrier protein] ⇌ NADP + (R)-3-hydroxy-cis-vacc-11-enoyl-[acyl-carrier protein] in the cytosol. 3-oxoacyl-[acyl-carrier-protein] reductase (n-C18:1) (EC 1.1.1.100), encoded by NODE_1_1380870_1381604.
- (R)-3-hydroxy-cis-vacc-11-enoyl-[acyl-carrier protein] → H2O + trans-3-cis-11-vacceoyl-[acyl-carrier protein] in the cytosol. 3-hydroxyacyl-[acyl-carrier-protein] dehydratase (n-C18:1) (EC 4.2.1.59, 4.2.1.58, 4.2.1.60, 4.2.1.61), encoded by NODE_2_903050_904432.
- H+ + NADH + trans-3-cis-11-vacceoyl-[acyl-carrier protein] ⇌ NAD + Octadecenoyl-ACP in the cytosol. enoyl-[acyl-carrier-protein] reductase (NADH) (n-C18:1) (EC 1.3.1.9), no gene assigned.
- H2O + Octadecanoyl-ACP → H+ + ACP + ocdca in the cytosol. fatty-acyl-ACP hydrolase (EC 3.1.2.14), no gene assigned.

Genes: NODE_1_1523756_1524940, NODE_10_176533_175523, NODE_1_513539_514882, NODE_2_69784_68444, NODE_2_67581_66223, NODE_2_66155_64140, NODE_8_175682_177280, NODE_2_903050_904432, NODE_1_1380870_1381604, NODE_1_840636_839386, NODE_10_102684_103895, NODE_12_46972_45974, NODE_4_289058_290056, NODE_4_305939_303795